Cardiolipin Biosynthesis CL(11:0/11:0/21:0/23:0) (PW184359)

Organism: Homo sapiens
Category: Metabolic

Description
Cardiolipin (CL) is an important component of the inner mitochondrial membrane where it constitutes about 20% of the total lipid composition. It is essential for the optimal function of numerous enzymes that are involved in mitochondrial energy metabolism (Wikipedia). Cardiolipin biosynthesis occurs mainly in the mitochondria, but there also exists an alternative synthesis route for CDP-diacylglycerol that takes place in the endoplasmic reticulum. This second route may supplement this pathway. All membrane-localized enzymes are coloured dark green in the image. First, dihydroxyacetone phosphate (or glycerone phosphate) from glycolysis is used by the cytosolic enzyme glycerol-3-phosphate dehydrogenase [NAD(+)] to synthesize sn-glycerol 3-phosphate. Second, the mitochondrial outer membrane enzyme glycerol-3-phosphate acyltransferase esterifies an acyl-group to the sn-1 position of sn-glycerol 3-phosphate to form 1-acyl-sn-glycerol 3-phosphate (lysophosphatidic acid or LPA). Third, the enzyme 1-acyl-sn-glycerol-3-phosphate acyltransferase converts LPA into phosphatidic acid (PA or 1,2-diacyl-sn-glycerol 3-phosphate) by esterifying an acyl-group to the sn-2 position of the glycerol backbone. PA is then transferred to the inner mitochondrial membrane to continue cardiolipin synthesis. Fourth, magnesium-dependent phosphatidate cytidylyltransferase catalyzes the conversion of PA into CDP-diacylglycerol. Fifth, CDP-diacylglycerol--glycerol-3-phosphate 3-phosphatidyltransferase synthesizes phosphatidylglycerophosphate (PGP). Sixth, phosphatidylglycerophosphatase and protein-tyrosine phosphatase dephosphorylates PGP to form phosphatidylglycerol (PG). Last, cardiolipin synthase catalyzes the synthesis of cardiolipin by transferring a phosphatidyl group from a second CDP-diacylglycerol to PG. It requires a divalent metal cation cofactor.

References
PMID 16678169, PMID 21173190, PMID 22409430, PMID 18238778